1622.0 (lanl/friendlyNets): Folate biosynthesis
Organism: Ligilactobacillus murinus
3 reactions and 2 genes.
The model file names no subsystems; reactions are grouped by the subsystem or pathway that their identifiers have in BiGG, VMH, KEGG or MetaCyc, so a group may be only a fragment of its pathway.

- 2,5-Diamino-6-(5'-triphosphoryl-3',4'-trihydroxy-2'-oxopentyl)- amino-4-oxopyrimidine -> 7,8-Dihydroneopterin 3'-triphosphate + H2O in the cytosol. 2-Amino-4-hydroxy-6-(erythro-1,2,3-trihydroxypropyl) dihydropteridine triphosphate hydrolase (EC 3.5.4.16), encoded by QIA90387.1.
- Dihydropteroate + ATP + L-Glutamate -> ADP + Phosphate + H+ + Dihydrofolate in the cytosol. 7,8-dihydropteroate:L-glutamate ligase (ADP-forming) (EC 6.3.2.12, 6.3.2.17), encoded by QIA89986.1 and QIA89986.1.
- ATP + L-Glutamate + Tetrahydrofolate -> THF-L-glutamate + ADP + Phosphate + H+ in the cytosol. Tetrahydrofolate:L-glutamate gamma-ligase (ADP-forming) (EC 6.3.2.17), encoded by QIA89986.1.

Genes: QIA90387.1, QIA89986.1